A KEGG organism pathway
Organism: Vibrio cholerae O1 MJ-1236 (Prokaryotes > Bacteria > other Gammaproteobacteria > Vibrio)
Derived from the reference map by orthology, which does not show that the pathway is active here.

[Reaction sequence 1]
1) Ascorbate => L-Ascorbate 6-phosphate. Protein N(pi)-phospho-L-histidine + Ascorbate <=> Protein histidine + L-Ascorbate 6-phosphate (R07671, EC 2.7.1.194). Catalysed by ascorbate PTS system EIIA or EIIAB component: VCD_000009; ascorbate PTS system EIIB component: VCD_000008.
2) L-Ascorbate 6-phosphate => 3-Dehydro-L-gulonate 6-phosphate. L-Ascorbate 6-phosphate + H2O <=> 3-Dehydro-L-gulonate 6-phosphate (R07677, EC 3.1.1.-). Catalysed by L-ascorbate 6-phosphate lactonase: VCD_000006.
3) 3-Dehydro-L-gulonate 6-phosphate => L-Xylulose 5-phosphate. 3-Dehydro-L-gulonate 6-phosphate + H+ <=> L-Xylulose 5-phosphate + CO2 (R07125, EC 4.1.1.85). Catalysed by 3-dehydro-L-gulonate-6-phosphate decarboxylase: VCD_000012.
4) L-Xylulose 5-phosphate => L-Ribulose 5-phosphate. L-Ribulose 5-phosphate <=> L-Xylulose 5-phosphate (R03244, EC 5.1.3.22). Catalysed by L-ribulose-5-phosphate 3-epimerase: VCD_000013.
5) L-Ribulose 5-phosphate <=> D-Xylulose 5-phosphate (R05850, EC 5.1.3.4). Catalysed by L-ribulose-5-phosphate 4-epimerase: VCD_000010.

[Further reactions]
* UDP-glucose => UDP-glucuronate. UDP-glucose + H2O + 2 NAD+ <=> UDP-glucuronate + 2 NADH + 2 H+ (R00286, EC 1.1.1.22). Catalysed by UDPglucose 6-dehydrogenase: VCD_000542.
* D-Glucuronolactone <=> D-Glucarate. D-Glucuronolactone + NAD+ + 2 H2O <=> D-Glucarate + NADH + H+ (R02957, EC 1.2.1.3). Catalysed by aldehyde dehydrogenase (NAD+): VCD_003508.
* 2,5-Dioxopentanoate <=> 2-Oxoglutarate. 2,5-Dioxopentanoate + NADP+ + H2O <=> 2-Oxoglutarate + NADPH + H+ (R00264, EC 1.2.1.3). Catalysed by aldehyde dehydrogenase (NAD+): VCD_003508.

Name of this pathway: Ascorbate and aldarate metabolism - Vibrio cholerae O1 MJ-1236
KEGG pathway vcj00053
Class: Metabolism > Carbohydrate metabolism

[Modules complete in this genome]
* Ascorbate degradation, ascorbate => D-xylulose-5P (M00550)
